Transport, extracellular in an organism or community that the file does not name
Subsystem of JB_bin_3_pep (JianfengLiu1/Biohydrogen_GEMs_iMeta), a genome-scale metabolic model of an organism or community that the file does not name. It holds 20 reactions and 12 genes.
The model file names no subsystems; reactions are grouped by the subsystem or pathway that their identifiers have in BiGG, VMH, KEGG or MetaCyc, so a group may be only a fragment of its pathway.

1. Acetaldehyde reversible transport
   Acetaldehyde [extracellular space] <=> Acetaldehyde [cytosol]
   Genes: none (spontaneous)
   MetaNetX MNXR95212

2. N-acetylneuraminate proton symport
   N-Acetylneuraminate [extracellular space] + H+ [extracellular space] => N-Acetylneuraminate [cytosol] + H+ [cytosol]
   Rhea 28987, 28988; MetaNetX MNXR95291

3. L alanine reversible transport via proton symport
   L-Alanine [extracellular space] + H+ [extracellular space] => L-Alanine [cytosol] + H+ [cytosol]
   Genes: JB_bin_3_GM001793
   Rhea 29443, 29444; MetaNetX MNXR95704

4. Alanine-Sodium symporter
   L-Alanine [extracellular space] + Sodium [extracellular space] => L-Alanine [cytosol] + Sodium [cytosol]
   Genes: JB_bin_3_GM001793
   Rhea 29283, 29284; MetaNetX MNXR95692

5. Benzoate transport (diffusion)
   Benzoate [extracellular space] <=> Benzoate [cytosol]
   Genes: none (spontaneous)
   Rhea 32811, 32812; MetaNetX MNXR96370

6. CO2 transporter via diffusion
   CO2 [extracellular space] <=> CO2 [cytosol]
   Genes: none (spontaneous)
   MetaNetX MNXR96810

7. Deoxyribose transport via ABC system
   ATP [cytosol] + Deoxyribose [extracellular space] + H2O [cytosol] => ADP [cytosol] + Deoxyribose [cytosol] + H+ [cytosol] + Phosphate [cytosol]
   Genes: JB_bin_3_GM000454 and JB_bin_3_GM000640
   MetaNetX MNXR97782

8. Iron  II  transport
   Fe2+ [extracellular space] => Fe2+ [cytosol]
   Genes: JB_bin_3_GM001985 or JB_bin_3_GM002004 or JB_bin_3_GM002022 or JB_bin_3_GM002227
   Rhea 28486, 28487; MetaNetX MNXR99505

9. Glycine reversible transport via proton symport
   Glycine [extracellular space] + H+ [extracellular space] => Glycine [cytosol] + H+ [cytosol]
   Genes: JB_bin_3_GM001793
   Rhea 28899, 28900; MetaNetX MNXR100368

10. Guanine transport
   Guanine [extracellular space] <=> Guanine [cytosol]
   Genes: JB_bin_3_GM001359
   MetaNetX MNXR100465

11. Potassium reversible transport  via proton symport
   H+ [extracellular space] + Potassium [extracellular space] => H+ [cytosol] + Potassium [cytosol]
   Genes: JB_bin_3_GM000305 or JB_bin_3_GM000306
   Rhea 28490, 28491; MetaNetX MNXR100951

12. Lactose transport via proton symport
   H+ [extracellular space] + Lactose [extracellular space] => H+ [cytosol] + Lactose [cytosol]
   Rhea 28867, 28868; MetaNetX MNXR101025

13. Maltose transport in via proton symport
   H+ [extracellular space] + Maltose [extracellular space] => H+ [cytosol] + Maltose [cytosol]
   MetaNetX MNXR101365

14. L proline reversible transport via proton symport
   H+ [extracellular space] + L-Proline [extracellular space] => H+ [cytosol] + L-Proline [cytosol]
   Genes: JB_bin_3_GM000222 or JB_bin_3_GM001251
   Rhea 28963, 28964; MetaNetX MNXR103211

15. Na+/Proline-L symporter
   Sodium [extracellular space] + L-Proline [extracellular space] => Sodium [cytosol] + L-Proline [cytosol]
   Genes: JB_bin_3_GM001251
   Rhea 28967, 28968; MetaNetX MNXR103197

16. Putrescine/ornithine antiporter
   Ornithine [cytosol] + Putrescine [extracellular space] <=> Ornithine [extracellular space] + Putrescine [cytosol]
   Rhea 28827, 28828; MetaNetX MNXR103336

17. Spermidine transport in via proton antiport
   H+ [extracellular space] + Spermidine [cytosol] => H+ [cytosol] + Spermidine [extracellular space]
   Rhea 28735, 28736; MetaNetX MNXR104497

18. Thymine reversible transport via facilated diffusion
   Thymine [extracellular space] <=> Thymine [cytosol]
   Genes: JB_bin_3_GM001359
   MetaNetX MNXR104853

19. Uracil transport via facilated diffusion
   Uracil [extracellular space] <=> Uracil [cytosol]
   Genes: JB_bin_3_GM001359
   Rhea 27318, 27319; MetaNetX MNXR105147

Boundary reactions, extracellular space, both ways: Glycolaldehyde.